# Sulfur cycle - Actinobaculum sp. 313
KEGG pathway actt01320
Organism: Actinobaculum sp. 313 (Prokaryotes > Bacteria > Actinomycetota > Actinobaculum)
Projected from a reference pathway through KEGG orthologs, so not all of it need apply to this organism.
Class: Pathway map

Sulfur is one of the six most common chemical elements CHNOPS that constitute living organisms. This map shows a biogeochemical cycle of sulfur compounds and how different microorganisms are responsible for chemical transformations under different environments including atmospheric, hydrospheric and lithospheric environments. Details of chemical reactions and responsible enzymes are shown in map00920 for Sulfur metabolism. Here chemical transformations are represented by KEGG modules, including sulfur reduction from elemental sulfur to hydrogen sulfide by sulfur-reducing bacteria and archaea, sulfide oxidation from hydrogen sulfide to elemental sulfur by sulfur-oxidizing phototrophs, sulfur oxidataion from thiosulfate to sulfate by sulfur-oxidizing chemotrophs, dissimilatory sulfate reduction by sulfate-reducing bacteria and archaea, and assimilatory sulfate reduction by both prokaryotes and eukaryotes excluding animals.

## Reactions
- Hydrogen sulfide => L-Cysteine. O-Acetyl-L-serine + Hydrogen sulfide <=> L-Cysteine + Acetate (R00897, EC 2.5.1.47). Catalysed by cysteine synthase: DDD63_00350, cysK (DDD63_08330).

## Modules complete in this genome
- Cysteine biosynthesis, serine => cysteine (M00021)
